Path2Models BMID000000140577: Biosynthesis of unsaturated fatty acids
Organism: Muricauda ruestringensis (strain DSM 13258 / LMG 19739 / B1)
13 reactions and 11 genes.
The model assigns no subsystems; reactions are grouped by the KEGG pathway of their KEGG reaction, so a group may be only a fragment of its pathway. Arrows are two-way because the pipeline did not curate directions.

- Oleoyl-[acyl-carrier protein] + 2 H2O + an oxidized electron acceptor <-> Octadecanoyl-[acyl-carrier protein] + AH2 + dioxygen in the intracellular. Acyl-[acyl-carrier-protein],hydrogen-donor:oxygen oxidoreductase (EC 1.14.19.2), encoded by Murru_1170. KEGG R03370.
- H(+) + NADH(2-) + (2E)-Octadecenoyl-[acp] <-> Octadecanoyl-[acyl-carrier protein] + NAD(+) in the intracellular. R07765 (EC 1.3.1.93), encoded by Murru_3458 or Murru_2364. KEGG R07765.
- 2 H2O + gamma-linolenoyl-CoA(4-) + an oxidized electron acceptor <-> AH2 + dioxygen + linoleoyl-CoA(4-) in the intracellular. Linoleoyl-CoA, hydrogen-donor:oxygen oxidoreductase (EC 1.14.19.3), encoded by MetaCyc_GI6V_580_MONOMER or MetaCyc_GI6V_2075_MONOMER. KEGG R03814.
- 2 H(+) + 2 ferrocytochrome b5 + stearoyl-CoA(4-) + dioxygen <-> 2 ferricytochrome b5 + 2 H2O + oleoyl-CoA(4-) in the intracellular. steroyl-CoA,hydrogen-donor:oxygen oxidoreductase (EC 1.14.19.1), encoded by Murru_1170. KEGG R02222.
- H2O + oleoyl-CoA(4-) <-> H(+) + CoA + oleate in the intracellular. Oleoyl-CoA hydrolase (EC 3.1.2.-, 3.1.2.2, 3.1.2.20), encoded by Murru_2832. KEGG R08176.
- CO(2) + 3-Oxostearoyl-[acp] + holo-[acyl-carrier protein] <-> carboxyacetyl-[acyl-carrier protein] + palmitoyl-[acyl-carrier protein] in the intracellular. R07762 (EC 2.3.1.179, 2.3.1.199, 2.3.1.41), encoded by Murru_1207. KEGG R07762.
- H(+) + 3-Oxostearoyl-[acp] + NADPH <-> 3-Hydroxyoctadecanoyl-[acp] + NADP(+) in the intracellular. R07763 (EC 1.1.1.100), encoded by Murru_0702 or Murru_3109. KEGG R07763.
- H(+) + 3-oxooctadecanoyl-CoA(4-) + NADPH <-> 3-hydroxyoctadecanoyl-CoA(4-) + NADP(+) in the intracellular. R07759 (EC 1.1.1.-, 1.1.1.211, 1.1.1.330), encoded by Murru_0702 or Murru_3109. KEGG R07759.
- H2O + trans-2-octadecenoyl-CoA(4-) <-> 3-hydroxyoctadecanoyl-CoA(4-) in the intracellular. R07760 (EC 4.2.1.-, 4.2.1.134, 4.2.1.17, 4.2.1.74), no gene assigned. KEGG R07760.
- FAD + (6Z,9Z,12Z,15Z,18Z)-Tetracosapentaenoyl-CoA <-> FADH2 + (2E,6Z,9Z,12Z,15Z,18Z)-Tetracosahexa-2,6,9,12,15,18-enoyl-CoA in the intracellular. R07950 (EC 1.3.3.6), encoded by Murru_1859. KEGG R07950.
- H2O + stearoyl-CoA(4-) <-> H(+) + CoA + stearate in the intracellular. Stearoyl-CoA hydrolase (EC 3.1.2.2, 3.1.2.20), encoded by Murru_2832. KEGG R08174.
- H2O + palmitoyl-CoA <-> H(+) + palmitate + CoA in the intracellular. Palmitoyl-CoA hydrolase (EC 3.1.2.2, 3.1.2.22), encoded by Murru_2832 or Murru_0096. KEGG R01274.
- FAD + (6Z,9Z,12Z,15Z,18Z,21Z)-Tetracosahexaenoyl-CoA <-> FADH2 + (2E,6Z,9Z,12Z,15Z,18Z,21Z)-Tetracosahepta-2,6,9,12,15,18,21-enoyl- CoA in the intracellular. R07934 (EC 1.3.3.6), encoded by Murru_1859. KEGG R07934.

Genes: Murru_1170, Murru_3458, Murru_2364, Murru_1207, Murru_0702, Murru_3109, Murru_1859, Murru_2832, Murru_0096, MetaCyc_GI6V_580_MONOMER, MetaCyc_GI6V_2075_MONOMER